One subsystem of lane122s000517_bin.2.s (franciscozorrilla/soil_auxo), a genome-scale metabolic model of an organism or community that the file does not name: 12 reactions and 9 genes.
The model file names no subsystems; reactions are grouped by the subsystem or pathway that their identifiers have in BiGG, VMH, KEGG or MetaCyc, so a group may be only a fragment of its pathway.

1. N-Acetylneuraminate pyruvate-lyase, EC 2.5.1.56
   N-Acetyl-D-mannosamine + H2O + Phosphoenolpyruvate <-> N-Acetylneuraminate + Phosphate  (cytosol)
   Rhea 19273, 19274; KEGG R01804; MetaNetX MNXR95297

2. Murein D,D-carboxypeptidase (murein5p3p) (periplasm), EC 3.4.16.4
   H2O + Two linked disacharide pentapeptide and tripeptide murein units (uncrosslinked, middle of chain) -> D-Alanine + Two linked disacharide tetrapeptide and tripeptide murein units (uncrosslinked, middle of chain)  (periplasm)
   Genes: NODE_1_length_1116566_cov_69_660755_871 or NODE_1_length_1116566_cov_69_660755_960 or NODE_6_length_251609_cov_69_498104_48
   MetaNetX MNXR143209

3. Murein polymerizing transglycosylase
   2 Undecaprenyl-diphospho-N-acetylmuramoyl-(N-acetylglucosamine)-L-ala-D-glu-meso-2,6-diaminopimeloyl-D-ala-D-ala [cytosol] -> 2 H+ [cytosol] + Two linked disacharide pentapeptide murein units (uncrosslinked, middle of chain) [periplasm] + 2 Undecaprenyl diphosphate [cytosol]
   Genes: NODE_11_length_168147_cov_65_970560_39 or NODE_1_length_1116566_cov_69_660755_101 or NODE_2_length_1032879_cov_67_235151_475 or NODE_6_length_251609_cov_69_498104_124 or NODE_6_length_251609_cov_69_498104_137 or (NODE_2_length_1032879_cov_67_235151_475 and NODE_6_length_251609_cov_69_498104_124)
   MetaNetX MNXR143249

4. Murein crosslinking transpeptidase 1A:(A2pm->D-ala) (periplasm)
   Two linked disacharide pentapeptide murein units (uncrosslinked, middle of chain) -> D-Alanine + Two disacharide linked murein units, pentapeptide crosslinked tetrapeptide (A2pm->D-ala) (middle of chain)  (periplasm)
   MetaNetX MNXR101426

5. Murein D,D-carboxypeptidase (murein5px4p) (periplasm), EC 3.4.16.4
   H2O + Two disacharide linked murein units, pentapeptide crosslinked tetrapeptide (A2pm->D-ala) (middle of chain) -> D-Alanine + Two disacharide linked murein units, tetrapeptide corsslinked tetrapeptide (A2pm->D-ala) (middle of chain)  (periplasm)
   Genes: NODE_1_length_1116566_cov_69_660755_871 or NODE_1_length_1116566_cov_69_660755_960 or NODE_6_length_251609_cov_69_498104_48
   MetaNetX MNXR143206

6. Murein crosslinking transpeptidase 1B:(A2pm->A2pm) (periplasm)
   Two linked disacharide pentapeptide murein units (uncrosslinked, middle of chain) -> D-Alanyl-D-alanine + Two disacharide linked murein units, pentapeptide corsslinked tripeptide (A2pm->A2pm) (middle of chain)  (periplasm)
   MetaNetX MNXR143204

7. Murein L,D-carboxypeptidase (murein5px3p) (periplasm), EC 3.4.17.13
   H2O + Two disacharide linked murein units, pentapeptide corsslinked tripeptide (A2pm->A2pm) (middle of chain) -> D-Alanyl-D-alanine + Two disacharide linked murein units, tripeptide crosslinked tripeptide (A2pm->A2pm) (middle of chain)  (periplasm)
   MetaNetX MNXR143241

8. Murein D,D-carboxypeptidase (murein5p5p) (periplasm), EC 3.4.16.4
   H2O + Two linked disacharide pentapeptide murein units (uncrosslinked, middle of chain) -> D-Alanine + Two linked disacharide pentapeptide and tetrapeptide murein units (uncrosslinked, middle of chain)  (periplasm)
   Genes: NODE_1_length_1116566_cov_69_660755_871 or NODE_1_length_1116566_cov_69_660755_960 or NODE_6_length_251609_cov_69_498104_48
   MetaNetX MNXR101431

9. Murein D,D-carboxypeptidase (murein5p4p) (periplasm), EC 3.4.16.4
   H2O + Two linked disacharide pentapeptide and tetrapeptide murein units (uncrosslinked, middle of chain) -> D-Alanine + Two linked disacharide tetrapeptide murein units (uncrosslinked, middle of chain)  (periplasm)
   Genes: NODE_1_length_1116566_cov_69_660755_871 or NODE_1_length_1116566_cov_69_660755_960 or NODE_6_length_251609_cov_69_498104_48
   MetaNetX MNXR143208

10. Murein polymerizing transglycosylase 2 (three linked units)
   Two linked disacharide pentapeptide murein units (uncrosslinked, middle of chain) [periplasm] + Undecaprenyl-diphospho-N-acetylmuramoyl-(N-acetylglucosamine)-L-ala-D-glu-meso-2,6-diaminopimeloyl-D-ala-D-ala [cytosol] -> H+ [cytosol] + Three linked disacharide pentapeptide murein units (uncrosslinked, middle of chain) [periplasm] + Undecaprenyl diphosphate [cytosol]
   Genes: NODE_2_length_1032879_cov_67_235151_475 or NODE_3_length_535784_cov_72_801100_362 or NODE_6_length_251609_cov_69_498104_124 or (NODE_2_length_1032879_cov_67_235151_475 and NODE_6_length_251609_cov_69_498104_124)
   MetaNetX MNXR143250

11. Murein crosslinking transpeptidase 1A:(A2pm->D-ala) (periplasm)
   Three linked disacharide pentapeptide murein units (uncrosslinked, middle of chain) -> 2 D-Alanine + Three disacharide linked murein units (pentapeptide crosslinked tetrapeptide (A2pm->D-ala) tetrapeptide corsslinked tetrapeptide (A2pm->D-ala)) (middle of chain)  (periplasm)
   MetaNetX MNXR143205

12. Murein D,D-carboxypeptidase (murein5px4px4p) (periplasm), EC 3.4.16.4
   H2O + Three disacharide linked murein units (pentapeptide crosslinked tetrapeptide (A2pm->D-ala) tetrapeptide corsslinked tetrapeptide (A2pm->D-ala)) (middle of chain) -> D-Alanine + Three disacharide linked murein units (tetrapeptide crosslinked tetrapeptide (A2pm->D-ala) & tetrapeptide corsslinked tetrapeptide (A2pm->D-ala)) (middle of chain)  (periplasm)
   Genes: NODE_1_length_1116566_cov_69_660755_871 or NODE_1_length_1116566_cov_69_660755_960 or NODE_6_length_251609_cov_69_498104_48
   MetaNetX MNXR143207

Subsystem: Murein Biosynthesis